One subsystem of EMBL GEMs Vibrio fluvialis ATCC 33809, a genome-scale metabolic model of Vibrio fluvialis ATCC 33809: 15 reactions and 30 genes.
The model file names no subsystems; reactions are grouped by the subsystem or pathway that their identifiers have in BiGG, VMH, KEGG or MetaCyc, so a group may be only a fragment of its pathway.

- Cys-Gly + H2O → L-Cysteine + Glycine in the cytosol. Alanyl aminopeptidase (cys-gly) (EC 3.4.13.18), encoded by pepA [WP_020329555_1] or AL536_RS40025 [WP_020330643_1] or pepB [WP_020330650_1] or AL536_RS31790 [WP_020331634_1] or pepN [WP_061056535_1].
- O-Acetyl-L-serine + Reduced thioredoxin + Thiosulfate ⇌ Acetate + L-Cysteine + H+ + Sulfite + Oxidized thioredoxin in the cytosol. Cysteine synthase  Thiosulfate (EC 2.5.1.47, 2.5.1.49, 4.2.99.8), encoded by AL536_RS22890 [WP_061055311_1].
- L-Cysteine + H2O → Hydrogen sulfide + Ammonium + Pyruvate in the cytosol. Cysteine Desulfhydrase (EC 4.4.1.8), encoded by AL536_RS24255 [WP_061055417_1] or AL536_RS30140 [WP_061056025_1] or AL536_RS35185 [WP_061056430_1].
- O-Acetyl-L-serine + Hydrogen sulfide → Acetate + L-Cysteine + H+ in the cytosol. Cysteine synthase (EC 2.5.1.65), encoded by cysK [WP_024373356_1] or AL536_RS22890 [WP_061055311_1] or AL536_RS33770 [WP_061056305_1].
- L-Cysteine → L-Alanine + Sulfur in the cytosol. Cysteine desulfurase, encoded by AL536_RS40025 [WP_020330643_1].
- 2-Oxoglutarate + L-Cysteine ⇌ L-Glutamate + Mercaptopyruvate in the cytosol. Cysteine transaminase (EC 2.6.1.3), encoded by AL536_RS26135 [WP_061055619_1].
- O-Acetyl-L-serine + Hydrogen sulfide → Acetate + L-Cysteine in the cytosol. Cysteine synthase (EC 2.5.1.47, 2.5.1.65), encoded by AL536_RS22890 [WP_061055311_1].
- 5 H+ + 3 NADPH + Sulfite → 3 H2O + Hydrogen sulfide + 3 NADP+ in the cytosol. Sulfite reductase  NADPH2 (EC 1.8.1.2), encoded by mioC [WP_061057055_1] or (cysI [WP_061056946_1] and WP_061056947.1).
- ATP + GTP + H2O + Sulfate → Adenosine 5'-phosphosulfate + GDP + Phosphate + Diphosphate in the cytosol. Sulfate adenyltransferase (EC 2.7.7.4), encoded by tuf [WP_061056950_1] or (cysD [WP_020329499_1] and cysN [WP_061057168_1]).
- Adenosine 5'-phosphosulfate + ATP → ADP + H+ + 3'-Phosphoadenylyl sulfate in the cytosol. Adenylyl-sulfate kinase (EC 2.7.1.25), encoded by cysC [WP_020329502_1] or AL536_RS42535 [WP_061056994_1].
- 3'-Phosphoadenylyl sulfate + Reduced thioredoxin → 2 H+ + Adenosine 3',5'-bisphosphate + Sulfite + Oxidized thioredoxin in the cytosol. Phosphoadenylyl-sulfate reductase (thioredoxin) (EC 1.8.4.8), encoded by trxA [WP_004728344_1] or trxC [WP_032082485_1] or AL536_RS41830 [WP_061056945_1] or (trxA [WP_004728344_1] and AL536_RS41830 [WP_061056945_1]) or (trxC [WP_032082485_1] and AL536_RS41830 [WP_061056945_1]).
- H2O + Adenosine 3',5'-bisphosphate → AMP + Phosphate in the cytosol. 3',5'-bisphosphate nucleotidase (EC 3.1.3.7), encoded by cysQ [WP_020429367_1].
- Glutaredoxin (reduced) + 3'-Phosphoadenylyl sulfate → Glutaredoxin (oxidized) + 2 H+ + Adenosine 3',5'-bisphosphate + Sulfite in the cytosol. Phosphoadenylyl-sulfate reductase (glutaredoxin) (EC 1.8.4.8), encoded by AL536_RS37870 [WP_020327720_1] or AL536_RS33025 [WP_020331262_1] or AL536_RS29840 [WP_061056003_1] or AL536_RS41830 [WP_061056945_1] or (AL536_RS37870 [WP_020327720_1] and AL536_RS41830 [WP_061056945_1]) or (AL536_RS33025 [WP_020331262_1] and AL536_RS41830 [WP_061056945_1]) or (AL536_RS29840 [WP_061056003_1] and AL536_RS41830 [WP_061056945_1]) or (grxB [WP_061056554_1] and AL536_RS41830 [WP_061056945_1]).
- Acetyl-CoA + L-Serine ⇌ O-Acetyl-L-serine + CoA in the cytosol. Serine O-acetyltransferase (EC 2.3.1.30), encoded by cysE [WP_020329428_1].
- O-Acetyl-L-serine + Thiosulfate → Acetate + S-Sulfo-L-cysteine in the cytosol. O-acetyl-L-serine sulfhydrylase (EC 2.5.1.47), encoded by fliI [WP_020331172_1] or AL536_RS22890 [WP_061055311_1].

Genes: cysC, AL536_RS42535, AL536_RS22890, pepA, AL536_RS40025, pepB, AL536_RS31790, pepN, cysQ, AL536_RS24255, AL536_RS30140, AL536_RS35185, cysK, AL536_RS33770, AL536_RS26135, trxA, trxC, AL536_RS41830, AL536_RS37870, AL536_RS33025, AL536_RS29840, grxB, tuf, cysD, cysN, cysE, fliI, mioC, cysI, WP_061056947.1

Subsystem: Cysteine Metabolism